Model Exported from COBRA Toolbox (hongzhonglu/yeast_GEM_multi_omics_analysis): Glycine, serine and threonine metabolism
Organism: Saccharomyces cerevisiae S288C
26 reactions and 22 genes.

reaction | equation | compartment | EC | gene rule | PMID
aspartate kinase | ATP + L-aspartate → 4-phospho-L-aspartate + ADP | cytoplasm | - | HOM3 [YER052C] | -
aspartate-semialdehyde dehydrogenase | 4-phospho-L-aspartate + H+ + NADPH → L-aspartate 4-semialdehyde + NADP(+) + phosphate | cytoplasm | - | HOM2 [YDR158W] | -
homoserine dehydrogenase (NADH) | H+ + L-aspartate 4-semialdehyde + NADH → L-homoserine + NAD | cytoplasm | - | HOM6 [YJR139C] | -
homoserine kinase | ATP + L-homoserine → ADP + H+ + O-phospho-L-homoserine | cytoplasm | - | THR1 [YHR025W] | -
threonine synthase | H2O + O-phospho-L-homoserine → L-threonine + phosphate | cytoplasm | - | THR4 [YCR053W] | -
L-threonine deaminase | L-threonine → 2-oxobutanoate + ammonium | cytoplasm | - | CHA1 [YCL064C] | -
homoserine dehydrogenase (NADP) | H+ + L-aspartate 4-semialdehyde + NADPH → L-homoserine + NADP(+) | cytoplasm | - | HOM6 [YJR139C] | -
L-allo-threonine dehydrogenase | L-allothreonine + NADP(+) ⇌ H+ + L-2-amino-3-oxobutanoate + NADPH | cytoplasm | - | ORA1 [YMR226C] | -
glycine C-acetyltransferase | CoA + L-2-amino-3-oxobutanoate → acetyl-CoA + L-glycine | cytoplasm | - | - | -
glycine hydroxymethyltransferase | L-serine + THF ⇌ 5,10-methylenetetrahydrofolate + H2O + L-glycine | cytoplasm | - | SHM2 [YLR058C] | -
L-2-amino-3-oxobutanoate decarboxylation (spontaneous) | H+ + L-2-amino-3-oxobutanoate → aminoacetone + CO2 | cytoplasm | - | - | -
Aminoacetone:oxygen oxidoreductase(deaminating)(flavin-containing) | aminoacetone + H2O + oxygen → ammonium + hydrogen peroxide + methylglyoxal | cytoplasm | - | - | -
L-serine dehydrogenase | L-serine + NADP(+) → H+ + L-alpha-formylglycine + NADPH | cytoplasm | - | ORA1 [YMR226C] | -
glycine hydroxymethyltransferase | L-serine + THF ⇌ 5,10-methylenetetrahydrofolate + H2O + L-glycine | cytoplasm | - | SHM1 [YBR263W] | -
glycine cleavage system | L-glycine + NAD + THF → 5,10-methylenetetrahydrofolate + ammonium + CO2 + NADH | cytoplasm | - | GCV3 [YAL044C] and GCV1 [YDR019C] and LPD1 [YFL018C] and GCV2 [YMR189W] | -
glycine-cleavage complex (lipoamide) | dihydrolipoamide + NAD → H+ + lipoamide + NADH | cytoplasm | - | (GCV3 [YAL044C] and GCV1 [YDR019C] and LPD1 [YFL018C] and GCV2 [YMR189W]) or (KGD2 [YDR148C] and LPD1 [YFL018C] and KGD1 [YIL125W]) | -
L-threonine deaminase | L-threonine → 2-oxobutanoate + ammonium | cytoplasm | - | ILV1 [YER086W] | -
phosphoglycerate dehydrogenase | 3-phosphonato-D-glycerate(3-) + NAD → 3-phospho-hydroxypyruvate + H+ + NADH | cytoplasm | - | SER3 [YER081W] or SER33 [YIL074C] | -
phosphoserine transaminase | 3-phospho-hydroxypyruvate + L-glutamate → 2-oxoglutarate + 3-phospho-serine | cytoplasm | - | SER1 [YOR184W] | -
phosphoglycerate dehydrogenase | NAD + 2-hydroxyglutarate ⇌ 2-oxoglutarate + H+ + NADH | cytoplasm | - | SER33 [YIL074C] or SER3 [YER081W] | -
phosphoserine phosphatase (L-serine) | 3-phospho-serine + H2O → L-serine + phosphate | cytoplasm | - | SER2 [YGR208W] | -
cystathionine beta-synthase | L-homocysteine + L-serine → H2O + L-cystathionine | cytoplasm | - | CYS4 [YGR155W] | -
L-serine deaminase | L-serine → ammonium + pyruvate | cytoplasm | - | CHA1 [YCL064C] | -
acid phosphatase / phosphotransferase | H2O + O-phospho-L-threonine → L-threonine + phosphate | cytoplasm | - | - | -
D-O-Phosphoserine phosphohydrolase | H2O + O-phosphonatooxy-D-serine(2-) ⇌ phosphate + D-Serine | cytoplasm | - | - | -
D-serine ammonia-lyase | D-Serine → ammonium + pyruvate | cytoplasm | - | DSD1 [YGL196W] | -